A KEGG organism pathway
Organism: Bacillus cereus F837/76 (Prokaryotes > Bacteria > Bacilli > Bacillus)
Projected from a reference pathway through KEGG orthologs, so not all of it need apply to this organism.

Reaction sequence 1 (genes listed for only part of it):
1) Triacylglycerol => 1,2-Diacyl-sn-glycerol. Triacylglycerol + H2O <=> 1,2-Diacyl-sn-glycerol + Fatty acid (R02250, EC 3.1.1.3). Catalysed by triacylglycerol lipase: bcf_13085, bcf_24375.
2) 1,2-Diacyl-sn-glycerol => 1-Acylglycerol. 1,2-Diacyl-sn-glycerol + H2O <=> 1-Acylglycerol + Fatty acid (R02687, EC 3.1.1.3). Catalysed by triacylglycerol lipase: bcf_13085, bcf_24375.
3) 1-Acylglycerol => Glycerol. Reaction R01351. No gene is listed for this step.

Further reactions:
* 1-Acyl-sn-glycerol 3-phosphate => Phosphatidate. Phosphatidate + CoA <=> 1-Acyl-sn-glycerol 3-phosphate + Acyl-CoA (R02241, EC 2.3.1.51). Catalysed by 1-acyl-sn-glycerol-3-phosphate acyltransferase: bcf_01215, bcf_11240.
* Glycerol => sn-Glycerol 3-phosphate. ATP + Glycerol <=> ADP + sn-Glycerol 3-phosphate (R00847, EC 2.7.1.30). Catalysed by glycerol kinase: bcf_05185.
* Acyl phosphate + sn-Glycerol 3-phosphate => 1-Acyl-sn-glycerol 3-phosphate. Acyl phosphate + sn-Glycerol 3-phosphate <=> 1-Acyl-sn-glycerol 3-phosphate + Orthophosphate (R12241, EC 2.3.1.275). Catalysed by acyl phosphate:glycerol-3-phosphate acyltransferase: bcf_17880.
* 1,2-Diacyl-sn-glycerol => Phosphatidate. ATP + 1,2-Diacyl-sn-glycerol <=> ADP + Phosphatidate (R02240, EC 2.7.1.107). Catalysed by diacylglycerol kinase (ATP): bcf_01840.
* 1,2-Diacyl-sn-glycerol => 3-D-Glucosyl-1,2-diacylglycerol. UDP-glucose + 1,2-Diacyl-sn-glycerol <=> UDP + 3-D-Glucosyl-1,2-diacylglycerol (R02689, EC 2.4.1.315). Catalysed by processive 1,2-diacylglycerol beta-glucosyltransferase: bcf_02500.
* 3-D-Glucosyl-1,2-diacylglycerol => Diglucosyldiacylglycerol. 3-D-Glucosyl-1,2-diacylglycerol + UDP-glucose <=> Diglucosyldiacylglycerol + UDP (R04377, EC 2.4.1.315). Catalysed by processive 1,2-diacylglycerol beta-glucosyltransferase: bcf_02500.
* Diglucosyldiacylglycerol => Glycerophosphoglycoglycerolipid. Phosphatidylglycerol + Diglucosyldiacylglycerol <=> 1,2-Diacyl-sn-glycerol + Glycerophosphoglycoglycerolipid (R05081, EC 2.7.8.20). Catalysed by lipoteichoic acid synthase: bcf_07175, bcf_14380, bcf_18675, bcf_26210.
* alpha-Kojibiosyldiacylglycerol => Glycerophosphoglycoglycerolipid. Phosphatidylglycerol + alpha-Kojibiosyldiacylglycerol <=> 1,2-Diacyl-sn-glycerol + Glycerophosphoglycoglycerolipid (R10849, EC 2.7.8.20). Catalysed by lipoteichoic acid synthase: bcf_07175, bcf_14380, bcf_18675, bcf_26210.
* Glycerone => Glycerone phosphate. ATP + Glycerone <=> ADP + Glycerone phosphate (R01011, EC 2.7.1.29). Catalysed by triose/dihydroxyacetone kinase / FAD-AMP lyase (cyclizing): bcf_04880.
* D-Glyceraldehyde <=> D-Glycerate. D-Glyceraldehyde + NAD+ + H2O <=> D-Glycerate + NADH + H+ (R01752, EC 1.2.1.3). Catalysed by aldehyde dehydrogenase (NAD+): bcf_06510, bcf_13855, bcf_17615.
* D-Glycerate => 2-Phospho-D-glycerate. D-Glycerate + ATP <=> 2-Phospho-D-glycerate + ADP (R08572, EC 2.7.1.165). Catalysed by glycerate 2-kinase: bcf_00950, bcf_11085.
* Acyl-[acyl-carrier protein] => Acyl phosphate. Acyl-[acyl-carrier protein] + Orthophosphate <=> Acyl phosphate + Acyl-carrier protein (R12240, EC 2.3.1.274). Catalysed by phosphate acyltransferase: bcf_19135.

Name of this pathway: Glycerolipid metabolism - Bacillus cereus F837/76
KEGG pathway bcf00561
Class: Metabolism > Lipid metabolism
